1_BLASTP (AuReMe/MeneVal): adenosylcobalamin salvage from cobalamin
Organism: an organism or community that the file does not name
5 reactions and 2 genes.
The model file names no subsystems; reactions are grouped by the subsystem or pathway that their identifiers have in BiGG, VMH, KEGG or MetaCyc, so a group may be only a fragment of its pathway.

reaction | equation | compartment | EC | gene rule | PMID
COBALADENOSYLTRANS-RXN: Ethanolamine utilization cobalamin adenosyltransferase | ATP + cob(I)alamin-[corrinoid adenosyltranferase] -> triphosphate + adenosylcob(III)alamin-[corrinoid adenosyltranferase] | cytosol | - | (c1735) or (c2984) | -
RXN-19366: Ethanolamine utilization cobalamin adenosyltransferase | adenosylcob(III)alamin-[corrinoid adenosyltranferase] -> adenosylcobalamin + a | cytosol | - | (c2984) or (c1735) | -
RXN-19340: Ethanolamine utilization cobalamin adenosyltransferase | cob(II)alamin + a -> cob(II)alamin-[corrinoid adenosyltranferase] | cytosol | - | (c1735) or (c2984) | -
RXN-19334 | a [reduced flavoprotein] + 2 cob(II)alamin-[corrinoid adenosyltranferase] -> an [oxidized flavoprotein] + 2 cob(I)alamin-[corrinoid adenosyltranferase] + 2 H+ | cytosol | - | - | -
RXN-19341 | 2 cob(I)alamin + an [oxidized flavoprotein] + 2 H+ -> 2 cob(II)alamin + a [reduced flavoprotein] | cytosol | - | - | -